Aminosugar metabolism in Blautia nov ERR1022340
Subsystem of AGORA2 Blautia nov ERR1022340, a genome-scale metabolic model of Blautia nov ERR1022340, version 2.01. It holds 11 reactions and 10 genes.

1. N-Acetylglucosamine 2-Epimerase, EC 5.1.3.8
   N-acetyl-D-glucosamine <=> N-acetyl-D-mannosamine  (cytosol)
   Genes: ERR1022340.contigs.RAST.CDS.936
   KEGG R01207; MetaNetX MNXR95247

2. N-Acetylglucosamine-6-Phosphate Deacetylase, EC 3.5.1.25
   N-acetyl-D-glucosamine 6-phosphate(2-) + H2O => Acetate + D-Glucosamine 6-phosphate  (cytosol)
   Genes: ERR1022340.contigs.RAST.CDS.540
   Rhea 22939; KEGG R02059; MetaNetX MNXR95528

3. Glucosamine-6-Phosphate Deaminase, EC 3.5.99.6
   D-Glucosamine 6-phosphate + H2O => D-Fructose 6-phosphate + Ammonium  (cytosol)
   Genes: ERR1022340.contigs.RAST.CDS.2037
   Rhea 12175; KEGG R00765; MetaNetX MNXR99905

4. Glutamine-Fructose-6-Phosphate Transaminase, EC 2.6.1.16
   D-Fructose 6-phosphate + L-glutamine => D-Glucosamine 6-phosphate + L-glutamate  (cytosol)
   Genes: ERR1022340.contigs.RAST.CDS.399
   MetaNetX MNXR100107

5. CDPglucose 4,6-hydro-lyase, EC 4.2.1.45
   CDPglucose => CDP-4-dehydro-6-deoxy-D-glucose + H2O  (cytosol)
   Genes: ERR1022340.contigs.RAST.CDS.2892
   MetaNetX MNXR15051

6. UDP-N-Acetylglucosamine Diphosphorylase, EC 2.7.7.23
   N-Acetyl-D-glucosamine 1-phosphate + H+ + UTP => Diphosphate + UDP-N-acetyl-alpha-D-glucosamine(2-)  (cytosol)
   Genes: unknown gene and ERR1022340.contigs.RAST.CDS.1614
   MetaNetX MNXR105033

7. UDP-N-acetylglucosamine 2-epimerase, EC 5.1.3.14
   UDP-N-acetyl-alpha-D-glucosamine(2-) <=> UDP-N-acetyl-D-mannosamine  (cytosol)
   MetaNetX MNXR55976

8. beta-1,4-N-acetylmannosaminyltransferase, EC 2.4.1.187
   UDP-N-acetyl-D-mannosamine + Undecaprenyl diphospho N-acetyl-glucosamine <=> N-Acetyl-beta-D-mannosaminyl-1,4-N-acetyl-D- glucosaminyldiphosphoundecaprenol + H+ + UDP  (cytosol)
   MetaNetX MNXR71097

9. UDP-N-Acetylglucosamine 4-Epimerase, EC 5.1.3.7
   UDP-N-acetyl-alpha-D-glucosamine(2-) <=> UDP-N-acetyl-D-galactosamine(2-)  (cytosol)
   Genes: ERR1022340.contigs.RAST.CDS.2030
   MetaNetX MNXR55978

10. UDP-N-acetylglucosamine 1-carboxyvinyltransferase (EC 2.5.1.7)
   Phosphoenolpyruvate + UDP-N-acetyl-alpha-D-glucosamine(2-) <=> phosphate + UDP-N-acetyl-3-O-(1-carboxyvinyl)-D-glucosamine  (cytosol)
   Genes: ERR1022340.contigs.RAST.CDS.2228 or ERR1022340.contigs.RAST.CDS.770
   MetaNetX MNXR55980

11. UDPgalactopyranose mutase, EC 5.4.99.9
   UDP-D-galactose(2-) => UDP-D-galacto-1,4-furanose  (cytosol)
   Genes: ERR1022340.contigs.RAST.CDS.1123
   MetaNetX MNXR55999